Terpenoid backbone biosynthesis in Escherichia coli PA7
Subsystem of AGORA2 Escherichia coli PA7, a genome-scale metabolic model of Escherichia coli PA7, version 2.01. It holds 16 reactions and 9 genes.

1. 1-deoxy-D-xylulose 5-phosphate synthase (DXPS), EC 4.1.3.37
   Glyceraldehyde 3-phosphate + H+ + Pyruvate -> CO2 + 1-deoxy-D-xylulose 5-phosphate  (cytosol)
   Genes: 1005491.3.1359.peg

2. 1-deoxy-D-xylulose reductoisomerase, reversible (DXPRIr), EC 1.1.1.267
   1-deoxy-D-xylulose 5-phosphate + H+ + NADPH <-> 2-C-methyl-D-erythritol 4-phosphate + NADP+  (cytosol)
   Genes: ECPA7_RS21900

3. 2-C-methyl-D-erythritol 4-phosphate cytidylyltransferase (MEPCT), EC 2.7.7.60
   2-C-methyl-D-erythritol 4-phosphate + CTP + H+ -> 4-(cytidine 5-diphospho)-2-C-methyl-D-erythritol + Diphosphate  (cytosol)
   Genes: ECPA7_RS05895

4. 4-(cytidine 5-diphospho)-2-C-methyl-D-erythritol kinase (CDPMEK), EC 2.7.1.148
   4-(cytidine 5-diphospho)-2-C-methyl-D-erythritol + ATP -> 2-phospho-4-(cytidine 5-diphospho)-2-C-methyl-D-erythritol + ADP + H+  (cytosol)
   Genes: ECPA7_RS14760

5. 2-C-methyl-D-erythritol 2,4-cyclodiphosphate synthase (MECDPS), EC 4.6.1.12
   2-phospho-4-(cytidine 5-diphospho)-2-C-methyl-D-erythritol -> 2-C-methyl-D-erythritol 2,4-cyclodiphosphate + CMP  (cytosol)
   Genes: ECPA7_RS05900

6. 2C-methyl-D-erythritol 2,4 cyclodiphosphate dehydratase (MECDPDH2), EC 1.17.7.1
   2-C-methyl-D-erythritol 2,4-cyclodiphosphate + NADH -> 1-hydroxy-2-methyl-2-(E)-butenyl 4-diphosphate + H2O + NAD+  (cytosol)
   Genes: ECPA7_RS06840

7. 1-hydroxy-2-methyl-2-(E)-butenyl 4-diphosphate reductase (dmpp) (DMPPS), EC 1.17.1.2
   1-hydroxy-2-methyl-2-(E)-butenyl 4-diphosphate + H+ + NADH -> Dimethylallyl diphosphate + H2O + NAD+  (cytosol)
   Genes: ECPA7_RS22595

8. 4-hydroxy-3-methylbut-2-enyl diphosphate reductase (NADP), reversible (DMPPS2r), EC 1.17.1.2
   1-hydroxy-2-methyl-2-(E)-butenyl 4-diphosphate + H+ + NADPH <-> Dimethylallyl diphosphate + H2O + NADP+  (cytosol)
   Genes: ECPA7_RS22595

9. 1-hydroxy-2-methyl-2-(E)-butenyl 4-diphosphate reductase (ipdp) (IPDPS), EC 1.17.1.2
   1-hydroxy-2-methyl-2-(E)-butenyl 4-diphosphate + H+ + NADH -> H2O + Isopentenyl diphosphate + NAD+  (cytosol)
   Genes: ECPA7_RS22595

10. geranylgeranyltranstransferase (GGTT), EC 2.5.1.81
   2-trans,6-trans,10-trans-geranylgeranyl diphosphate(3-) + Isopentenyl diphosphate -> all-trans-Pentaprenyl diphosphate + Diphosphate  (cytosol)
   Genes: ECPA7_RS03630

11. trans-pentaprenyltranstransferase (PPTT), EC 2.5.1.90
   Isopentenyl diphosphate + all-trans-Pentaprenyl diphosphate -> all-trans-Hexaprenyl diphosphate + Diphosphate  (cytosol)
   Genes: ECPA7_RS03630

12. trans-hexaprenyltranstransferase (HEXTT), EC 2.5.1.30
   all-trans-Hexaprenyl diphosphate + Isopentenyl diphosphate -> all-trans-Heptaprenyl diphosphate + Diphosphate  (cytosol)
   Genes: ECPA7_RS03630

13. all-trans-Heptaprenyltransferase (HETT), EC 2.5.1.90
   all-trans-Heptaprenyl diphosphate + Isopentenyl diphosphate -> all-trans-Octaprenyl diphosphate + Diphosphate  (cytosol)
   Genes: ECPA7_RS03630

14. prenyl transferase (PREN), EC 2.5.1.30
   Farnesyl diphosphate + 4 Isopentenyl diphosphate -> all-trans-Heptaprenyl diphosphate + 4 Diphosphate  (cytosol)

15. isopentenyl-diphosphateNAD(P)+ oxidoreductase (IPDPS2), EC 1.17.1.2
   1-hydroxy-2-methyl-2-(E)-butenyl 4-diphosphate + H+ + NADPH -> H2O + Isopentenyl diphosphate + NADP+  (cytosol)
   Genes: ECPA7_RS22595

16. solanesyl-diphosphate:4-hydroxybenzoate nonaprenyltransferase (SDPNPT)
   4-hydroxybenzoate + all-trans-Nonaprenyl diphosphate; solanesyl diphosphate <-> Nonaprenyl-4-hydroxybenzoate + Diphosphate  (cytosol)
   Genes: ECPA7_RS24690

Genes: ECPA7_RS14760, ECPA7_RS22595, ECPA7_RS21900, 1005491.3.1359.peg, ECPA7_RS03630, ECPA7_RS06840, ECPA7_RS05900, ECPA7_RS05895, ECPA7_RS24690